Urea cycle in Shigella flexneri 6603 63
Subsystem of AGORA2 Shigella flexneri 6603 63, a genome-scale metabolic model of Shigella flexneri 6603 63, version 2.01. It holds 7 reactions and 10 genes.

1. N-acetylglutamate synthase (ACGS), EC 2.3.1.1
   Acetyl-CoA + L-glutamate -> N-acetyl-L-glutamate(2-) + CoA + H+  (cytosol)
   Genes: 766161.3.3352_1.peg

2. Acetylornithine deacetylase, reversible (ACODAr), EC 3.5.1.14, 3.5.1.16
   N(2)-acetyl-L-ornithine + H2O <-> Acetate + Ornithine  (cytosol)
   Genes: 766161.3.1595.peg or 766161.3.1837_10.peg or 766161.3.1838_10.peg or 766161.3.3191_14.peg or 766161.3.4751.peg

3. ornithine carbamoyltransferase (OCBT), EC 2.1.3.3
   Carbamoyl phosphate + Ornithine <-> L-citrulline + H+ + phosphate  (cytosol)
   Genes: 766161.3.4862_21.peg

4. Ornithine Decarboxylase (ORNDC), EC 4.1.1.17
   H+ + Ornithine -> CO2 + Putrescine  (cytosol)
   Genes: BD04_RS17110

5. Spermidine Synthase (SPMS), EC 2.5.1.16
   S-Adenosylmethioninamine + Putrescine -> 5-Methylthioadenosine + H+ + Spermidine  (cytosol)
   Genes: BD04_RS00635

6. N-acetyl-g-glutamyl-phosphate reductase (AGPR), EC 1.2.1.38
   2-acetamido-5-oxopentanoate + NADP+ + phosphate <-> N-acetyl-L-gamma-glutamyl phosphate(3-) + H+ + NADPH  (cytosol)
   Genes: 766161.3.3977.peg

7. L-Glutamate 5-Semialdehyde Dehydratase (Spontaneous) (G5SADs)
   L-Glutamate 5-semialdehyde -> 1-Pyrroline-5-carboxylate + H2O + H+  (cytosol)

Genes: 766161.3.3352_1.peg, 766161.3.1595.peg, 766161.3.1837_10.peg, 766161.3.1838_10.peg, 766161.3.3191_14.peg, 766161.3.4751.peg, 766161.3.3977.peg, 766161.3.4862_21.peg, BD04_RS17110, BD04_RS00635